Enterobacter-Hormaechei (paromita98/RECONSTRUCTION-OF-GENOME-SCALE-METABOLIC-MODEL): TRPSYN-PWY2
Organism: Enterobacter hormaechei
8 reactions and 7 genes.

reaction | equation | compartment | EC | gene rule | PMID
chorismate pyruvate-lyase (amino-accepting; anthranilate-forming) | NH3 + Chorismate => H2O + H+ + Pyruvate + Anthranilate | cytosol | 4.1.3.27 | (NZ_CP035385_1_2623160_2624719 or NZ_CP035385_1_2789225_2790550) and NZ_CP035385_1_4397604_4397044 | -
N-(5-Phospho-D-ribosyl)anthranilate:pyrophosphate phosphoribosyl-transferase | PRPP + Anthranilate => PPi + H+ + N-5-phosphoribosyl-anthranilate | cytosol | 2.4.2.18 | NZ_CP035385_1_2624722_2626314 | -
N-(5-Phospho-beta-D-ribosyl)anthranilate ketol-isomerase | N-5-phosphoribosyl-anthranilate <=> 1-(2-carboxyphenylamino)-1-deoxyribulose 5-phosphate | cytosol | 5.3.1.24 | NZ_CP035385_1_2626318_2627676 | -
1-(2-Carboxyphenylamino)-1-deoxy-D-ribulose-5-phosphate carboxy-lyase(cyclizing) | H+ + 1-(2-carboxyphenylamino)-1-deoxyribulose 5-phosphate => H2O + CO2 + Indoleglycerol phosphate | cytosol | 4.1.1.48 | NZ_CP035385_1_2626318_2627676 | -
(1S,2R)-1-C-(indol-3-yl)glycerol 3-phosphate D-glyceraldehyde-3-phosphate-lyase | Indoleglycerol phosphate <=> indol + Glyceraldehyde3-phosphate | cytosol | 4.2.1.20 | NZ_CP035385_1_2627690_2628880 and NZ_CP035385_1_2628883_2629689 | -
L-serine hydro-lyase (adding indole; L-tryptophan-forming) | L-Serine + indol => H2O + L-Tryptophan | cytosol | 4.2.1.122 | NZ_CP035385_1_2627690_2628880 and NZ_CP035385_1_2628883_2629689 | -
L-serine hydro-lyase [adding 1-C-(indol-3-yl)glycerol 3-phosphate; L-tryptophan and glyceraldehyde-3-phosphate-forming] | L-Serine + Indoleglycerol phosphate => H2O + L-Tryptophan + Glyceraldehyde3-phosphate | cytosol | 4.2.1.20 | NZ_CP035385_1_2627690_2628880 and NZ_CP035385_1_2628883_2629689 | -
Chorismate pyruvate-lyase (amino-accepting) | L-Glutamine + Chorismate => H+ + Pyruvate + L-Glutamate + Anthranilate | cytosol | 4.1.3.27 | (NZ_CP035385_1_2623160_2624719 or NZ_CP035385_1_2789225_2790550) and NZ_CP035385_1_4397604_4397044 | -